Alcanivorax-pacificus (paromita98/RECONSTRUCTION-OF-GENOME-SCALE-METABOLIC-MODEL): adeninyl adenosylcobamide biosynthesis from adenosylcobinamide-GDP
Organism: Isoalcanivorax pacificus
6 reactions and 1 gene.

1. Nicotinate-nucleotide:dimethylbenzimidazole phospho-D-ribosyltransferase, EC 2.4.2.21
   Nicotinate ribonucleotide + Dimethylbenzimidazole ⇌ H+ + Niacin + alpha-Ribazole 5'-phosphate  (cytosol)
   Genes: NZ_CP004387_1_3763960_3764943

2. alpha-ribazole 5-phosphate phosphatase, EC 3.1.3.73
   H2O + alpha-Ribazole 5'-phosphate → Phosphate + alpha-Ribazole  (cytosol)

3. Adenosylcobalamin 5'-phosphate synthase, EC 2.7.8.26
   alpha-Ribazole + Adenosylcobinamide-GDP ⇌ H+ + GMP + Calomide  (cytosol)

4. Nicotinate-nucleotide 5-hydroxybenzimidazole phosphoribosyltransferase, EC 2.4.2.21
   Nicotinate ribonucleotide + 5-hydroxybenzimidazole → H+ + Niacin + N1-(5-Phospho-alpha-D-ribosyl)-5-hydroxybenzimidazole  (cytosol)
   Genes: NZ_CP004387_1_3763960_3764943

5. adenosylcobinamide-GDP ribazoletransferase, EC 2.7.8.26
   Adenosylcobinamide-GDP + N1-(5-Phospho-alpha-D-ribosyl)-5-hydroxybenzimidazole → H+ + GMP + Coalpha-[alpha-(5-hydroxybenzimidazolyl)]-Cobeta-adenosylcobamide 5'-phosphate  (cytosol)

6. adenosylcobalamin/?-ribazole phosphatase, EC 3.1.3.73
   H2O + Coalpha-[alpha-(5-hydroxybenzimidazolyl)]-Cobeta-adenosylcobamide 5'-phosphate → Phosphate + Coalpha-[alpha-(5-hydroxybenzimidazolyl)]-Cobeta-adenosylcobamide  (cytosol)